bin_055 (David-Lee86/min-com-choc): phosphopantothenate biosynthesis I
Organism: an organism or community that the file does not name
4 reactions and 6 genes.

reaction | equation | compartment | EC | gene rule | PMID
5,10-Methylenetetrahydrofolate:3-methyl-2-oxobutanoate | a 5,10-methylenetetrahydrofolate + 3-methyl-2-oxobutanoate + H2O → 2-dehydropantoate + a tetrahydrofolate | cytosol | - | (bin_055_contig4_194590_195162_-) or (bin_055_contig4_195188_195421_-) | -
(R)-Pantoate:NADP+ 2-oxidoreductase | 2-dehydropantoate + NADPH + H+ → (R)-pantoate + NADP+ | cytosol | - | (bin_055_contig24_54105_55085_-) or (bin_055_contig40_176973_177464_+) or (bin_055_contig40_176327_176824_+) | -
(R)-Pantoate:beta-alanine ligase (AMP-forming) | β-alanine + (R)-pantoate + ATP → H+ + (R)-pantothenate + diphosphate + AMP | cytosol | - | - | -
ATP:pantothenate 4'-phosphotransferase | (R)-pantothenate + ATP → H+ + (R)-4'-phosphopantothenate + ADP | cytosol | - | bin_055_contig24_40445_41149_+ | -

Genes: bin_055_contig4_194590_195162_-, bin_055_contig4_195188_195421_-, bin_055_contig24_40445_41149_+, bin_055_contig24_54105_55085_-, bin_055_contig40_176973_177464_+, bin_055_contig40_176327_176824_+